Pathway: Efferocytosis - Burkholderia ambifaria MC40-6
KEGG pathway bac04148
Organism: Burkholderia ambifaria MC40-6 (Prokaryotes > Bacteria > Betaproteobacteria > Burkholderia)
The steps and any description are KEGG's general ones. This genome's genes are matched to them by orthology.
Class: Cellular Processes > Transport and catabolism

Genes:
BamMC406_0221: Arginase/agmatinase/formiminoglutamase [K01476; EC 3.5.3.1]
BamMC406_0368: ubiquinol-cytochrome c reductase, iron-sulfur subunit [K00411; EC 7.1.1.8]
